GCF_001718795.1 (allons42/eBiota): Xylan Metabolism
Organism: an organism or community that the file does not name
4 reactions and 1 gene.
The model file names no subsystems; reactions are grouped by the subsystem or pathway that their identifiers have in BiGG, VMH, KEGG or MetaCyc, so a group may be only a fragment of its pathway.

1. Alpha-glucuronidase, de-branching xylan
   H2O + Xylan (4 backbone units, 1 glcur side chain) ⇌ D-Glucuronate + Xylotetraose  (cytosol)

2. Exo-xylosidase
   3 H2O + Xylotetraose ⇌ 4 D-Xylose  (cytosol)
   Genes: WP_069243513.1

3. Exo-xylosidase
   2 H2O + Xylotriose ⇌ 3 D-Xylose  (cytosol)
   Genes: WP_069243513.1

4. Exo-xylosidase
   H2O + Xylobiose ⇌ 2 D-Xylose  (cytosol)
   Genes: WP_069243513.1